One subsystem of EMBL GEMs Staphylococcus saprophyticus 772 SSAP, a genome-scale metabolic model of Staphylococcus saprophyticus 772 SSAP: 33 reactions and 8 genes.
The model file names no subsystems; reactions are grouped by the subsystem or pathway that their identifiers have in BiGG, VMH, KEGG or MetaCyc, so a group may be only a fragment of its pathway.

1. 2-acyl-glycerophospho-ethanolamine acyltransferase (n-C14:1)
   2-Acyl-sn-glycero-3-phosphoethanolamine (n-C14:1) + ATP + Tetradecenoate (n-C14:1) => AMP + Phosphatidylethanolamine (ditetradec-7-enoyl, n-C14:1) + Diphosphate  (cytosol)

2. 2-acyl-glycerophospho-ethanolamine acyltransferase (n-C18:1)
   2-Acyl-sn-glycero-3-phosphoethanolamine (n-C18:1) + ATP + Octadecenoate (n-C18:1) => AMP + Phosphatidylethanolamine (dioctadec-11-enoyl, n-C18:1) + Diphosphate  (cytosol)

3. Acyl-(acyl carrier protein):phosphate acyltransferase (C12:0)
   Dodecanoyl-ACP (n-C12:0ACP) + H+ + Phosphate => Acyl carrier protein + Dodecanoly-phosphate (n-C12:0)  (cytosol)
   Genes: WP_048794091.1

4. Acylphosphatase (C12:0)
   Dodecanoly-phosphate (n-C12:0) + H2O => Dodecanoate (n-C12:0) + 2 H+ + Phosphate  (cytosol)

5. 2-acyl-glycerophospho-ethanolamine acyltransferase (n-C12:0)
   2-Acyl-sn-glycero-3-phosphoethanolamine (n-C12:0) + ATP + Dodecanoate (n-C12:0) => AMP + Phosphatidylethanolamine (didodecanoyl, n-C12:0) + Diphosphate  (cytosol)

6. Acyl-(acyl carrier protein):phosphate acyltransferase (C14:0)
   H+ + Myristoyl-ACP (n-C14:0ACP) + Phosphate => Acyl carrier protein + Tetradecanoyl-phosphate (n-C14:0)  (cytosol)
   Genes: WP_048794091.1

7. Acylphosphatase (C14:0)
   H2O + Tetradecanoyl-phosphate (n-C14:0) => 2 H+ + Phosphate + Tetradecanoate (n-C14:0)  (cytosol)

8. 2-acyl-glycerophospho-ethanolamine acyltransferase (n-C14:0)
   2-Acyl-sn-glycero-3-phosphoethanolamine (n-C14:0) + ATP + Tetradecanoate (n-C14:0) => AMP + Phosphatidylethanolamine (ditetradecanoyl, n-C14:0) + Diphosphate  (cytosol)

9. Lysophospholipase L2 (2-acylglycerophosphoethanolamine, n-C16:0), EC 3.1.1.5
   2-Acyl-sn-glycero-3-phosphoethanolamine (n-C16:0) + H2O => Sn-Glycero-3-phosphoethanolamine + H+ + Hexadecanoate (n-C16:0)  (cytosol)
   Genes: WP_048793875.1 or WP_048794021.1

10. Glycerophosphodiester phosphodiesterase (Glycerophosphoethanolamine), EC 3.1.4.46
   Sn-Glycero-3-phosphoethanolamine + H2O => Ethanolamine + Glycerol 3-phosphate + H+  (cytosol)
   Genes: WP_048793434.1 or WP_048794176.1 or WP_048794311.1

11. Glycerol-3-phosphate acyltransferase (C16:0), EC 2.3.1.15
   Glycerol 3-phosphate + Palmitoyl-ACP (n-C16:0ACP) => 1-hexadecanoyl-sn-glycerol 3-phosphate + Acyl carrier protein  (cytosol)
   Genes: WP_048792759.1 or WP_048794091.1

12. 1-hexadecanoyl-sn-glycerol 3-phosphate O-acyltransferase (n-C16:0), EC 2.3.1.51
   1-hexadecanoyl-sn-glycerol 3-phosphate + Palmitoyl-ACP (n-C16:0ACP) => Acyl carrier protein + 1,2-dihexadecanoyl-sn-glycerol 3-phosphate  (cytosol)

13. CDP-diacylglycerol synthetase (n-C16:0), EC 2.7.7.41
   CTP + H+ + 1,2-dihexadecanoyl-sn-glycerol 3-phosphate => CDP-1,2-dihexadecanoylglycerol + Diphosphate  (cytosol)
   Genes: WP_048793454.1

14. Phosphatidylglycerol synthase (n-C16:0), EC 2.7.8.5
   CDP-1,2-dihexadecanoylglycerol + Glycerol 3-phosphate => CMP + H+ + Phosphatidylglycerophosphate (dihexadecanoyl, n-C16:0)  (cytosol)

15. Phosphatidylserine syntase (n-C16:0), EC 2.7.8.8
   CDP-1,2-dihexadecanoylglycerol + L-Serine => CMP + H+ + Phosphatidylserine (dihexadecanoyl, n-C16:0)  (cytosol)

16. Phosphatidylserine decarboxylase (n-C16:0), EC 4.1.1.65
   H+ + Phosphatidylserine (dihexadecanoyl, n-C16:0) => CO2 + Phosphatidylethanolamine (dihexadecanoyl, n-C16:0)  (cytosol)

17. Glycerol-3-phosphate acyltransferase (C18:0), EC 2.3.1.15
   Glycerol 3-phosphate + Octadecanoyl-ACP (n-C18:0ACP) => 1-octadecanoyl-sn-glycerol 3-phosphate + Acyl carrier protein  (cytosol)
   Genes: WP_048792759.1 or WP_048794091.1

18. 1-octadecanoyl-sn-glycerol 3-phosphate O-acyltransferase (n-C18:0), EC 2.3.1.51
   1-octadecanoyl-sn-glycerol 3-phosphate + Octadecanoyl-ACP (n-C18:0ACP) => Acyl carrier protein + 1,2-dioctadecanoyl-sn-glycerol 3-phosphate  (cytosol)

19. CDP-diacylglycerol synthetase (n-C18:0), EC 2.7.7.41
   CTP + H+ + 1,2-dioctadecanoyl-sn-glycerol 3-phosphate => CDP-1,2-dioctadecanoylglycerol + Diphosphate  (cytosol)
   Genes: WP_048793454.1

20. Phosphatidylserine syntase (n-C18:0), EC 2.7.8.8
   CDP-1,2-dioctadecanoylglycerol + L-Serine => CMP + H+ + Phosphatidylserine (dioctadecanoyl, n-C18:0)  (cytosol)

21. Phosphatidylserine decarboxylase (n-C18:0), EC 4.1.1.65
   H+ + Phosphatidylserine (dioctadecanoyl, n-C18:0) => CO2 + Phosphatidylethanolamine (dioctadecanoyl, n-C18:0)  (cytosol)

22. Lysophospholipase L2 (2-acylglycerophosphoethanolamine, n-C18:0), EC 3.1.1.5
   2-Acyl-sn-glycero-3-phosphoethanolamine (n-C18:0) + H2O => Sn-Glycero-3-phosphoethanolamine + H+ + Octadecanoate (n-C18:0)  (cytosol)
   Genes: WP_048793875.1 or WP_048794021.1

23. 2-acyl-glycerophospho-ethanolamine acyltransferase (n-C18:0), EC 2.3.1.40
   2-Acyl-sn-glycero-3-phosphoethanolamine (n-C18:0) + ATP + Octadecanoate (n-C18:0) => AMP + Phosphatidylethanolamine (dioctadecanoyl, n-C18:0) + Diphosphate  (cytosol)

24. Lysophospholipase L2 (2-acylglycerophosphoglycerol, n-C16:0)
   2-Acyl-sn-glycero-3-phosphoglycerol (n-C16:0) + H2O => Glycerophosphoglycerol + H+ + Hexadecanoate (n-C16:0)  (cytosol)
   Genes: WP_048794021.1

25. Glycerophosphodiester phosphodiesterase (Glycerophosphoglycerol), EC 3.1.4.46
   Glycerophosphoglycerol + H2O => Glycerol + Glycerol 3-phosphate + H+  (cytosol)
   Genes: WP_048793434.1 or WP_048794176.1 or WP_048794311.1

26. Phosphatidylglycerol phosphate phosphatase (periplasm, n-C16:0), EC 3.1.3.27
   H2O + Phosphatidylglycerophosphate (dihexadecanoyl, n-C16:0) => Phosphatidylglycerol (dihexadecanoyl, n-C16:0) + Phosphate  (periplasm)

27. Phospholipase A1 (phosphatidylglycerol, n-C16:0) (periplasm)
   H2O + Phosphatidylglycerol (dihexadecanoyl, n-C16:0) => 2-Acyl-sn-glycero-3-phosphoglycerol (n-C16:0) + H+ + Hexadecanoate (n-C16:0)  (periplasm)

28. Phospholipase A1 (phosphatidylethanolamine, n-C12:0) (periplasm)
   H2O + Phosphatidylethanolamine (didodecanoyl, n-C12:0) => 2-Acyl-sn-glycero-3-phosphoethanolamine (n-C12:0) + Dodecanoate (n-C12:0) + H+  (periplasm)

29. Phospholipase A1 (phosphatidylethanolamine, n-C14:0) (periplasm)
   H2O + Phosphatidylethanolamine (ditetradecanoyl, n-C14:0) => 2-Acyl-sn-glycero-3-phosphoethanolamine (n-C14:0) + H+ + Tetradecanoate (n-C14:0)  (periplasm)

30. Phospholipase A1 (phosphatidylethanolamine, n-C14:1) (periplasm)
   H2O + Phosphatidylethanolamine (ditetradec-7-enoyl, n-C14:1) => 2-Acyl-sn-glycero-3-phosphoethanolamine (n-C14:1) + H+ + Tetradecenoate (n-C14:1)  (periplasm)

31. Phospholipase A1 (phosphatidylethanolamine, n-C16:0) (periplasm), EC 3.1.1.32
   H2O + Phosphatidylethanolamine (dihexadecanoyl, n-C16:0) => 2-Acyl-sn-glycero-3-phosphoethanolamine (n-C16:0) + H+ + Hexadecanoate (n-C16:0)  (periplasm)

32. Phospholipase A1 (phosphatidylethanolamine, n-C18:0) (periplasm), EC 3.1.1.32
   H2O + Phosphatidylethanolamine (dioctadecanoyl, n-C18:0) => 2-Acyl-sn-glycero-3-phosphoethanolamine (n-C18:0) + H+ + Octadecanoate (n-C18:0)  (periplasm)

33. Phospholipase A1 (phosphatidylethanolamine, n-C18:1) (periplasm)
   H2O + Phosphatidylethanolamine (dioctadec-11-enoyl, n-C18:1) => 2-Acyl-sn-glycero-3-phosphoethanolamine (n-C18:1) + H+ + Octadecenoate (n-C18:1)  (periplasm)

Subsystem: Glycerophospholipid metabolism